# Biosynthesis of amino acids - Synechocystis sp. PCC 6803 PCC-P
KEGG pathway syq01230
Organism: Synechocystis sp. PCC 6803 PCC-P (Prokaryotes > Bacteria > Cyanobacteriota > Synechocystis)
Genes are placed on KEGG's reference pathway by orthology. The organism may not use every step.
Class: Pathway map

This map presents a modular architecture of the biosynthesis pathways of twenty amino acids, which may be viewed as consisting of the core part and its extensions. The core part is the KEGG module for conversion of three-carbon compounds from glyceraldehyde-3P to pyruvate, together with the pathways around serine and glycine. This KEGG module is the most conserved one in the KEGG MODULE database and is found in almost all the completely sequenced genomes. The extensions are the pathways containing the reaction modules RM001, RM033, RM032, and RM002 for biosynthesis of branched-chain amino acids (left) and basic amino acids (bottom), and the pathways for biosynthesis of histidine and aromatic amino acids (top right). It is interesting to note that the so-called essential amino acids that cannot be synthesized in human and other organisms generally appear in these extensions. Furthermore, the bottom extension of basic amino acids appears to be most divergent containing multiple pathways for lysine biosynthesis and multiple gene sets for arginine biosynthesis.

Valine/isoleucine biosynthesis, pyruvate => valine / 2-oxobutanoate => isoleucine (module M00019, complete in this genome):
1) Pyruvate => (S)-2-Acetolactate. (S)-2-Acetolactate + CO2 <=> 2 Pyruvate (R00226, EC 2.2.1.6). Catalysed by acetolactate synthase I/II/III large subunit: ilvG (SYNPCCP_1400), ilvB (SYNPCCP_1407); acetolactate synthase I/III small subunit: ilvN (SYNPCCP_2310).
2) (S)-2-Acetolactate <=> 3-Hydroxy-3-methyl-2-oxobutanoic acid (R05071, EC 1.1.1.86). Catalysed by ketol-acid reductoisomerase: ilvC (SYNPCCP_2960).
3) 3-Hydroxy-3-methyl-2-oxobutanoic acid => (R)-2,3-Dihydroxy-3-methylbutanoate. (R)-2,3-Dihydroxy-3-methylbutanoate + NADP+ <=> 3-Hydroxy-3-methyl-2-oxobutanoic acid + NADPH + H+ (R04440, EC 1.1.1.86). Catalysed by ketol-acid reductoisomerase: ilvC.
* Alternative to steps 2-3: (S)-2-Acetolactate => (R)-2,3-Dihydroxy-3-methylbutanoate. (R)-2,3-Dihydroxy-3-methylbutanoate + NADP+ <=> (S)-2-Acetolactate + NADPH + H+ (R04439, EC 1.1.1.86). Catalysed by ketol-acid reductoisomerase: ilvC.
4) (R)-2,3-Dihydroxy-3-methylbutanoate => 3-Methyl-2-oxobutanoic acid. (R)-2,3-Dihydroxy-3-methylbutanoate <=> 3-Methyl-2-oxobutanoic acid + H2O (R04441, EC 4.2.1.9). Catalysed by dihydroxy-acid dehydratase: ilvD (SYNPCCP_3099).
5) 3-Methyl-2-oxobutanoic acid <=> L-Valine. L-Valine + 2-Oxoglutarate <=> 3-Methyl-2-oxobutanoic acid + L-Glutamate (R01214, EC 2.6.1.42). Catalysed by branched-chain amino acid aminotransferase: ilvE (SYNPCCP_2827).
6) New starting compound: 2-Oxobutanoate => (S)-2-Aceto-2-hydroxybutanoate. Pyruvate + 2-Oxobutanoate <=> (S)-2-Aceto-2-hydroxybutanoate + CO2 (R08648, EC 2.2.1.6). Catalysed by acetolactate synthase I/II/III large subunit: ilvG, ilvB; acetolactate synthase I/III small subunit: ilvN.
7) (S)-2-Aceto-2-hydroxybutanoate <=> (R)-3-Hydroxy-3-methyl-2-oxopentanoate (R05069, EC 1.1.1.86). Catalysed by ketol-acid reductoisomerase: ilvC.
8) (R)-3-Hydroxy-3-methyl-2-oxopentanoate => (R)-2,3-Dihydroxy-3-methylpentanoate. (R)-2,3-Dihydroxy-3-methylpentanoate + NADP+ <=> (R)-3-Hydroxy-3-methyl-2-oxopentanoate + NADPH + H+ (R05068, EC 1.1.1.86). Catalysed by ketol-acid reductoisomerase: ilvC.
9) (R)-2,3-Dihydroxy-3-methylpentanoate => (S)-3-Methyl-2-oxopentanoic acid. (R)-2,3-Dihydroxy-3-methylpentanoate <=> (S)-3-Methyl-2-oxopentanoic acid + H2O (R05070, EC 4.2.1.9). Catalysed by dihydroxy-acid dehydratase: ilvD.
10) (S)-3-Methyl-2-oxopentanoic acid <=> L-Isoleucine. L-Isoleucine + 2-Oxoglutarate <=> (S)-3-Methyl-2-oxopentanoic acid + L-Glutamate (R02199, EC 2.6.1.42). Catalysed by branched-chain amino acid aminotransferase: ilvE.

Lysine biosynthesis, DAP aminotransferase pathway, aspartate => lysine (module M00527, complete in this genome):
1) L-Aspartate => 4-Phospho-L-aspartate. ATP + L-Aspartate <=> ADP + 4-Phospho-L-aspartate (R00480, EC 2.7.2.4). Catalysed by aspartate kinase: lysC (SYNPCCP_2970).
2) 4-Phospho-L-aspartate => L-Aspartate 4-semialdehyde. L-Aspartate 4-semialdehyde + Orthophosphate + NADP+ <=> 4-Phospho-L-aspartate + NADPH + H+ (R02291, EC 1.2.1.11). Catalysed by aspartate-semialdehyde dehydrogenase: asd (SYNPCCP_2904).
3) L-Aspartate 4-semialdehyde => (2S,4S)-4-Hydroxy-2,3,4,5-tetrahydrodipicolinate. L-Aspartate 4-semialdehyde + Pyruvate <=> (2S,4S)-4-Hydroxy-2,3,4,5-tetrahydrodipicolinate + H2O (R10147, EC 4.3.3.7). Catalysed by 4-hydroxy-tetrahydrodipicolinate synthase: dapA (SYNPCCP_2905).
4) (2S,4S)-4-Hydroxy-2,3,4,5-tetrahydrodipicolinate => 2,3,4,5-Tetrahydrodipicolinate. 2,3,4,5-Tetrahydrodipicolinate + NAD+ + H2O <=> (2S,4S)-4-Hydroxy-2,3,4,5-tetrahydrodipicolinate + NADH + H+ (R04198, EC 1.17.1.8). Catalysed by 4-hydroxy-tetrahydrodipicolinate reductase: dapB (SYNPCCP_0066). Alternatively: 2,3,4,5-Tetrahydrodipicolinate + NADP+ + H2O <=> (2S,4S)-4-Hydroxy-2,3,4,5-tetrahydrodipicolinate + NADPH + H+ (R04199, EC 1.17.1.8). Catalysed by 4-hydroxy-tetrahydrodipicolinate reductase: dapB.
5) 2,3,4,5-Tetrahydrodipicolinate => LL-2,6-Diaminoheptanedioate. LL-2,6-Diaminoheptanedioate + 2-Oxoglutarate <=> 2,3,4,5-Tetrahydrodipicolinate + L-Glutamate + H2O (R07613, EC 2.6.1.83). Catalysed by LL-diaminopimelate aminotransferase: aspC (SYNPCCP_2238), sll0480 (SYNPCCP_2619).
6) LL-2,6-Diaminoheptanedioate <=> meso-2,6-Diaminoheptanedioate (R02735, EC 5.1.1.7). Catalysed by diaminopimelate epimerase: dapF (SYNPCCP_3077).
7) meso-2,6-Diaminoheptanedioate => L-Lysine. meso-2,6-Diaminoheptanedioate <=> L-Lysine + CO2 (R00451, EC 4.1.1.20). Catalysed by diaminopimelate decarboxylase: lysA (SYNPCCP_2866).

Glycolysis, core module involving three-carbon compounds (module M00002, complete in this genome):
1) Glycerone phosphate <=> D-Glyceraldehyde 3-phosphate. D-Glyceraldehyde 3-phosphate <=> Glycerone phosphate (R01015, EC 5.3.1.1). Catalysed by triosephosphate isomerase (TIM): tpi (SYNPCCP_2178).
2) D-Glyceraldehyde 3-phosphate <=> 3-Phospho-D-glyceroyl phosphate. D-Glyceraldehyde 3-phosphate + Orthophosphate + NAD+ <=> 3-Phospho-D-glyceroyl phosphate + NADH + H+ (R01061, EC 1.2.1.12, 1.2.1.59). Catalysed by glyceraldehyde 3-phosphate dehydrogenase (phosphorylating): gap1 (SYNPCCP_1034); glyceraldehyde-3-phosphate dehydrogenase (NAD(P)+) (phosphorylating): gap2 (SYNPCCP_2927). Alternatively: D-Glyceraldehyde 3-phosphate + Orthophosphate + NADP+ <=> 3-Phospho-D-glyceroyl phosphate + NADPH + H+ (R01063, EC 1.2.1.59). Catalysed by glyceraldehyde-3-phosphate dehydrogenase (NAD(P)+) (phosphorylating): gap2.
3) 3-Phospho-D-glyceroyl phosphate <=> 3-Phospho-D-glycerate. ATP + 3-Phospho-D-glycerate <=> ADP + 3-Phospho-D-glyceroyl phosphate (R01512, EC 2.7.2.3). Catalysed by phosphoglycerate kinase: pgk (SYNPCCP_1948).
4) 3-Phospho-D-glycerate <=> 2-Phospho-D-glycerate. 2-Phospho-D-glycerate <=> 3-Phospho-D-glycerate (R01518, EC 5.4.2.12). Catalysed by 2,3-bisphosphoglycerate-independent phosphoglycerate mutase: yibO (SYNPCCP_2038).
5) 2-Phospho-D-glycerate <=> Phosphoenolpyruvate. 2-Phospho-D-glycerate <=> Phosphoenolpyruvate + H2O (R00658, EC 4.2.1.11). Catalysed by enolase 1/2/3: eno (SYNPCCP_3041).
6) Phosphoenolpyruvate => Pyruvate. ATP + Pyruvate <=> ADP + Phosphoenolpyruvate (R00200, EC 2.7.1.40). Catalysed by pyruvate kinase: pykF (SYNPCCP_0999), pykF (SYNPCCP_2657).

Tryptophan biosynthesis, chorismate => tryptophan (module M00023, complete in this genome):
1) Chorismate => Anthranilate. Chorismate + Ammonia <=> Anthranilate + Pyruvate + H2O (R00985, EC 4.1.3.27). Catalysed by anthranilate synthase component I: trpE (SYNPCCP_0112); anthranilate synthase component II: trpG (SYNPCCP_2314). Alternatively: Chorismate + L-Glutamine <=> Anthranilate + Pyruvate + L-Glutamate (R00986, EC 4.1.3.27). Catalysed by anthranilate synthase component I: trpE; anthranilate synthase component II: trpG.
2) Anthranilate => N-(5-Phospho-D-ribosyl)anthranilate. N-(5-Phospho-D-ribosyl)anthranilate + Diphosphate <=> Anthranilate + 5-Phospho-alpha-D-ribose 1-diphosphate (R01073, EC 2.4.2.18). Catalysed by anthranilate phosphoribosyltransferase: trpD (SYNPCCP_1085).
3) N-(5-Phospho-D-ribosyl)anthranilate <=> 1-(2-Carboxyphenylamino)-1-deoxy-D-ribulose 5-phosphate (R03509, EC 5.3.1.24). Catalysed by phosphoribosylanthranilate isomerase: trpF (SYNPCCP_1963).
4) 1-(2-Carboxyphenylamino)-1-deoxy-D-ribulose 5-phosphate => Indoleglycerol phosphate. 1-(2-Carboxyphenylamino)-1-deoxy-D-ribulose 5-phosphate <=> Indoleglycerol phosphate + CO2 + H2O (R03508, EC 4.1.1.48). Catalysed by indole-3-glycerol phosphate synthase: trpC (SYNPCCP_2898).
5) Indoleglycerol phosphate => L-Tryptophan. L-Serine + Indoleglycerol phosphate <=> L-Tryptophan + D-Glyceraldehyde 3-phosphate + H2O (R02722, EC 4.2.1.20). Catalysed by tryptophan synthase alpha chain: trpA (SYNPCCP_0296); tryptophan synthase beta chain: trpB (SYNPCCP_2872).

Threonine biosynthesis, aspartate => homoserine => threonine (module M00018, complete in this genome):
1) L-Aspartate => 4-Phospho-L-aspartate. Reaction R00480 (lysC), as in step 1 of module M00527.
2) 4-Phospho-L-aspartate => L-Aspartate 4-semialdehyde. Reaction R02291 (asd), as in step 2 of module M00527.
3) L-Aspartate 4-semialdehyde => L-Homoserine. L-Homoserine + NAD+ <=> L-Aspartate 4-semialdehyde + NADH + H+ (R01773, EC 1.1.1.3). Catalysed by homoserine dehydrogenase: thrA (SYNPCCP_2360). Alternatively: L-Homoserine + NADP+ <=> L-Aspartate 4-semialdehyde + NADPH + H+ (R01775, EC 1.1.1.3). Catalysed by homoserine dehydrogenase: thrA.
4) L-Homoserine => O-Phospho-L-homoserine. ATP + L-Homoserine <=> ADP + O-Phospho-L-homoserine (R01771, EC 2.7.1.39). Catalysed by homoserine kinase: thrB (SYNPCCP_1114).
5) O-Phospho-L-homoserine => L-Threonine. O-Phospho-L-homoserine + H2O <=> L-Threonine + Orthophosphate (R01466, EC 4.2.3.1). Catalysed by threonine synthase: thrC (SYNPCCP_1181), thrC (SYNPCCP_1706).

Ornithine biosynthesis, glutamate => ornithine (module M00028, complete in this genome):
1) L-Glutamate => N-Acetyl-L-glutamate. Acetyl-CoA + L-Glutamate <=> CoA + N-Acetyl-L-glutamate (R00259, EC 2.3.1.1). Catalysed by glutamate N-acetyltransferase / amino-acid N-acetyltransferase: argJ (SYNPCCP_1632).
2) N-Acetyl-L-glutamate => N-Acetyl-L-glutamate 5-phosphate. ATP + N-Acetyl-L-glutamate <=> ADP + N-Acetyl-L-glutamate 5-phosphate (R02649, EC 2.7.2.8). Catalysed by acetylglutamate kinase: argB (SYNPCCP_0781).
3) N-Acetyl-L-glutamate 5-phosphate => N-Acetyl-L-glutamate 5-semialdehyde. N-Acetyl-L-glutamate 5-semialdehyde + Orthophosphate + NADP+ <=> N-Acetyl-L-glutamate 5-phosphate + NADPH + H+ (R03443, EC 1.2.1.38). Catalysed by N-acetyl-gamma-glutamyl-phosphate reductase: argC (SYNPCCP_2593).
4) N-Acetyl-L-glutamate 5-semialdehyde => N-Acetylornithine. N-Acetylornithine + 2-Oxoglutarate <=> N-Acetyl-L-glutamate 5-semialdehyde + L-Glutamate (R02283, EC 2.6.1.11). Catalysed by acetylornithine/N-succinyldiaminopimelate aminotransferase: argD (SYNPCCP_0584).
5) N-Acetylornithine => L-Ornithine. N-Acetylornithine + L-Glutamate <=> L-Ornithine + N-Acetyl-L-glutamate (R02282, EC 2.3.1.35). Catalysed by glutamate N-acetyltransferase / amino-acid N-acetyltransferase: argJ.

Pentose phosphate pathway, non-oxidative phase, fructose-6P => ribose-5P (module M00007, complete in this genome):
1) D-Fructose 6-phosphate + D-Glyceraldehyde 3-phosphate <=> D-Erythrose 4-phosphate + D-Xylulose 5-phosphate (R01067, EC 2.2.1.1). Catalysed by transketolase: tktA (SYNPCCP_0735).
2) D-Erythrose 4-phosphate + D-Fructose 6-phosphate <=> Sedoheptulose 7-phosphate + D-Glyceraldehyde 3-phosphate. Sedoheptulose 7-phosphate + D-Glyceraldehyde 3-phosphate <=> D-Erythrose 4-phosphate + D-Fructose 6-phosphate (R08575, EC 2.2.1.2). Catalysed by transaldolase: talB (SYNPCCP_0236).
3) Sedoheptulose 7-phosphate + D-Glyceraldehyde 3-phosphate <=> D-Ribose 5-phosphate + D-Xylulose 5-phosphate (R01641, EC 2.2.1.1). Catalysed by transketolase: tktA.
4) D-Xylulose 5-phosphate <=> D-Ribulose 5-phosphate. D-Ribulose 5-phosphate <=> D-Xylulose 5-phosphate (R01529, EC 5.1.3.1). Catalysed by ribulose-phosphate 3-epimerase: cfxE (SYNPCCP_1561).
5) D-Ribulose 5-phosphate <=> D-Ribose 5-phosphate. D-Ribose 5-phosphate <=> D-Ribulose 5-phosphate (R01056, EC 5.3.1.6). Catalysed by ribose 5-phosphate isomerase A: rpiA (SYNPCCP_2448); ribose 5-phosphate isomerase B: rpiB (SYNPCCP_1752).

Citrate cycle, first carbon oxidation, oxaloacetate => 2-oxoglutarate (module M00010, complete in this genome):
1) Oxaloacetate + Acetyl-CoA => Citrate. Citrate + CoA <=> Acetyl-CoA + H2O + Oxaloacetate (R00351, EC 2.3.3.1, 2.3.3.5). Catalysed by citrate synthase: gltA (SYNPCCP_2296).
2) Citrate => Isocitrate. Citrate <=> cis-Aconitate + H2O (R01325, EC 4.2.1.3). Catalysed by aconitate hydratase 2 / 2-methylisocitrate dehydratase: slr0665 (SYNPCCP_2983). Then: Isocitrate <=> cis-Aconitate + H2O (R01900, EC 4.2.1.3). Catalysed by aconitate hydratase 2 / 2-methylisocitrate dehydratase: slr0665. Alternatively: Citrate <=> Isocitrate (R01324, EC 4.2.1.3). Catalysed by aconitate hydratase 2 / 2-methylisocitrate dehydratase: slr0665.
3) Isocitrate => 2-Oxoglutarate. Isocitrate + NADP+ <=> Oxalosuccinate + NADPH + H+ (R01899, EC 1.1.1.42). Catalysed by isocitrate dehydrogenase: icd (SYNPCCP_0259). Then: Oxalosuccinate <=> 2-Oxoglutarate + CO2 (R00268, EC 1.1.1.42). Catalysed by isocitrate dehydrogenase: icd. Alternatively: Isocitrate + NADP+ <=> 2-Oxoglutarate + CO2 + NADPH + H+ (R00267, EC 1.1.1.42). Catalysed by isocitrate dehydrogenase: icd.

Proline biosynthesis, glutamate => proline (module M00015, complete in this genome):
1) L-Glutamate => L-Glutamyl 5-phosphate. ATP + L-Glutamate <=> ADP + L-Glutamyl 5-phosphate (R00239, EC 2.7.2.11). Catalysed by glutamate 5-kinase: proB (SYNPCCP_0521).
2) L-Glutamyl 5-phosphate => L-Glutamate 5-semialdehyde. L-Glutamate 5-semialdehyde + Orthophosphate + NADP+ <=> L-Glutamyl 5-phosphate + NADPH + H+ (R03313, EC 1.2.1.41). Catalysed by glutamate-5-semialdehyde dehydrogenase: proA (SYNPCCP_2341), proA (SYNPCCP_2434).
3) L-Glutamate 5-semialdehyde => (S)-1-Pyrroline-5-carboxylate. L-Glutamate 5-semialdehyde <=> (S)-1-Pyrroline-5-carboxylate + H2O (R03314). Non-enzymatic.
4) (S)-1-Pyrroline-5-carboxylate => L-Proline. L-Proline + NADP+ <=> (S)-1-Pyrroline-5-carboxylate + NADPH + H+ (R01251, EC 1.5.1.2). Catalysed by pyrroline-5-carboxylate reductase: proC (SYNPCCP_2973).

Arginine biosynthesis, ornithine => arginine (module M00844, complete in this genome):
1) Carbamoyl phosphate + L-Ornithine => L-Citrulline. Carbamoyl phosphate + L-Ornithine <=> Orthophosphate + L-Citrulline (R01398, EC 2.1.3.3). Catalysed by ornithine carbamoyltransferase: argF (SYNPCCP_2882).
2) L-Citrulline + L-Aspartate => N-(L-Arginino)succinate. ATP + L-Citrulline + L-Aspartate <=> AMP + Diphosphate + N-(L-Arginino)succinate (R01954, EC 6.3.4.5). Catalysed by argininosuccinate synthase: argG (SYNPCCP_3133).
3) N-(L-Arginino)succinate => L-Arginine + Fumarate. N-(L-Arginino)succinate <=> Fumarate + L-Arginine (R01086, EC 4.3.2.1). Catalysed by argininosuccinate lyase: argH (SYNPCCP_0708).

Cysteine biosynthesis, serine => cysteine (module M00021, complete in this genome):
1) L-Serine => O-Acetyl-L-serine. L-Serine + Acetyl-CoA <=> O-Acetyl-L-serine + CoA (R00586, EC 2.3.1.30). Catalysed by serine O-acetyltransferase: cysE (SYNPCCP_1591).
2) O-Acetyl-L-serine + Hydrogen sulfide => L-Cysteine. O-Acetyl-L-serine + Hydrogen sulfide <=> L-Cysteine + Acetate (R00897, EC 2.5.1.47). Catalysed by cysteine synthase: cysM (SYNPCCP_0086), cysK (SYNPCCP_0875).

Histidine biosynthesis, PRPP => histidine (module M00026, partly present):
1) 5-Phospho-alpha-D-ribose 1-diphosphate => 1-(5-Phospho-D-ribosyl)-ATP. 1-(5-Phospho-D-ribosyl)-ATP + Diphosphate <=> ATP + 5-Phospho-alpha-D-ribose 1-diphosphate (R01071, EC 2.4.2.17). Catalysed by ATP phosphoribosyltransferase: hisG (SYNPCCP_2890); ATP phosphoribosyltransferase regulatory subunit: hisS (SYNPCCP_2994).
2) 1-(5-Phospho-D-ribosyl)-ATP => Phosphoribosyl-AMP. 1-(5-Phospho-D-ribosyl)-ATP + H2O <=> Phosphoribosyl-AMP + Diphosphate (R04035, EC 3.6.1.31). Catalysed by phosphoribosyl-AMP cyclohydrolase / phosphoribosyl-ATP pyrophosphohydrolase: hisI (SYNPCCP_3167).
3) Phosphoribosyl-AMP => 5-(5-Phospho-D-ribosylaminoformimino)-1-(5-phosphoribosyl)-imidazole-4-carboxamide. Phosphoribosyl-AMP + H2O <=> 5-(5-Phospho-D-ribosylaminoformimino)-1-(5-phosphoribosyl)-imidazole-4-carboxamide (R04037, EC 3.5.4.19). Catalysed by phosphoribosyl-AMP cyclohydrolase / phosphoribosyl-ATP pyrophosphohydrolase: hisI.
4) 5-(5-Phospho-D-ribosylaminoformimino)-1-(5-phosphoribosyl)-imidazole-4-carboxamide <=> N-(5'-Phospho-D-1'-ribulosylformimino)-5-amino-1-(5''-phospho-D-ribosyl)-4-imidazolecarboxamide (R04640, EC 5.3.1.16). Catalysed by phosphoribosylformimino-5-aminoimidazole carboxamide ribotide isomerase: hisA (SYNPCCP_2962).
5) N-(5'-Phospho-D-1'-ribulosylformimino)-5-amino-1-(5''-phospho-D-ribosyl)-4-imidazolecarboxamide => D-erythro-1-(Imidazol-4-yl)glycerol 3-phosphate. N-(5'-Phospho-D-1'-ribulosylformimino)-5-amino-1-(5''-phospho-D-ribosyl)-4-imidazolecarboxamide + L-Glutamine <=> D-erythro-1-(Imidazol-4-yl)glycerol 3-phosphate + 1-(5'-Phosphoribosyl)-5-amino-4-imidazolecarboxamide + L-Glutamate (R04558, EC 4.3.2.10). Catalysed by imidazole glycerol-phosphate synthase subunit HisF: hisF (SYNPCCP_1616); imidazole glycerol-phosphate synthase subunit HisH: hisH (SYNPCCP_2594).
6) D-erythro-1-(Imidazol-4-yl)glycerol 3-phosphate => 3-(Imidazol-4-yl)-2-oxopropyl phosphate. D-erythro-1-(Imidazol-4-yl)glycerol 3-phosphate <=> 3-(Imidazol-4-yl)-2-oxopropyl phosphate + H2O (R03457, EC 4.2.1.19). Catalysed by imidazoleglycerol-phosphate dehydratase: hisB (SYNPCCP_2607).
7) 3-(Imidazol-4-yl)-2-oxopropyl phosphate => L-Histidinol phosphate. L-Histidinol phosphate + 2-Oxoglutarate <=> 3-(Imidazol-4-yl)-2-oxopropyl phosphate + L-Glutamate (R03243, EC 2.6.1.9). Catalysed by histidinol-phosphate aminotransferase: hisC (SYNPCCP_1284).
8) L-Histidinol phosphate => L-Histidinol. Reaction R03013. No gene is listed for this step.
9) L-Histidinol => L-Histidinal. L-Histidinol + NAD+ <=> L-Histidinal + NADH + H+ (R03012, EC 1.1.1.23). Catalysed by histidinol dehydrogenase: hisD (SYNPCCP_0387), hisD (SYNPCCP_0504).
10) L-Histidinal => L-Histidine. L-Histidinal + H2O + NAD+ <=> L-Histidine + NADH + H+ (R01163, EC 1.1.1.23). Catalysed by histidinol dehydrogenase: hisD.

Shikimate pathway, phosphoenolpyruvate + erythrose-4P => chorismate (module M00022, partly present):
1) Phosphoenolpyruvate + D-Erythrose 4-phosphate => 2-Dehydro-3-deoxy-D-arabino-heptonate 7-phosphate. Phosphoenolpyruvate + D-Erythrose 4-phosphate + H2O <=> 2-Dehydro-3-deoxy-D-arabino-heptonate 7-phosphate + Orthophosphate (R01826, EC 2.5.1.54). Catalysed by 3-deoxy-7-phosphoheptulonate synthase: ccmA (SYNPCCP_0304).
2) 2-Dehydro-3-deoxy-D-arabino-heptonate 7-phosphate => 3-Dehydroquinate. 2-Dehydro-3-deoxy-D-arabino-heptonate 7-phosphate <=> 3-Dehydroquinate + Orthophosphate (R03083, EC 4.2.3.4). Catalysed by 3-dehydroquinate synthase: aroB (SYNPCCP_1492).
3) 3-Dehydroquinate => 3-Dehydroshikimate. 3-Dehydroquinate <=> 3-Dehydroshikimate + H2O (R03084, EC 4.2.1.10). Catalysed by 3-dehydroquinate dehydratase II: aroQ (SYNPCCP_0823).
4) 3-Dehydroshikimate => Shikimate. Reaction R02413. No gene is listed for this step.
5) Shikimate => Shikimate 3-phosphate. ATP + Shikimate <=> ADP + Shikimate 3-phosphate (R02412, EC 2.7.1.71). Catalysed by shikimate kinase: aroK (SYNPCCP_0235).
6) Shikimate 3-phosphate => 5-O-(1-Carboxyvinyl)-3-phosphoshikimate. Phosphoenolpyruvate + Shikimate 3-phosphate <=> Orthophosphate + 5-O-(1-Carboxyvinyl)-3-phosphoshikimate (R03460, EC 2.5.1.19). Catalysed by 3-phosphoshikimate 1-carboxyvinyltransferase: aroA (SYNPCCP_1904).
7) 5-O-(1-Carboxyvinyl)-3-phosphoshikimate => Chorismate. 5-O-(1-Carboxyvinyl)-3-phosphoshikimate <=> Chorismate + Orthophosphate (R01714, EC 4.2.3.5). Catalysed by chorismate synthase: aroC (SYNPCCP_0840).

Phenylalanine biosynthesis, chorismate => phenylpyruvate => phenylalanine (module M00024, partly present):
1) Chorismate <=> Prephenate (R01715, EC 5.4.99.5). Catalysed by chorismate mutase: aroH (SYNPCCP_2664).
2) Prephenate => Phenylpyruvate. Prephenate <=> Phenylpyruvate + H2O + CO2 (R01373, EC 4.2.1.51). Catalysed by prephenate dehydratase: pheA (SYNPCCP_0247).
3) Phenylpyruvate => L-Phenylalanine. L-Phenylalanine + 2-Oxoglutarate <=> Phenylpyruvate + L-Glutamate (R00694, EC 2.6.1.1, 2.6.1.9). Catalysed by aspartate aminotransferase: aspC (SYNPCCP_2295); histidinol-phosphate aminotransferase: hisC.

Isoleucine biosynthesis, pyruvate => 2-oxobutanoate (module M00535, partly present):
1) Pyruvate => (R)-2-Methylmalate. Reaction R07399. No gene is listed for this step.
2) (R)-2-Methylmalate => 2-Methylmaleate. (R)-2-Methylmalate <=> 2-Methylmaleate + H2O (R03896, EC 4.2.1.35). Catalysed by 3-isopropylmalate/(R)-2-methylmalate dehydratase large subunit: leuC (SYNPCCP_3030); 3-isopropylmalate/(R)-2-methylmalate dehydratase small subunit: leuD (SYNPCCP_1722).
3) 2-Methylmaleate => D-erythro-3-Methylmalate. 2-Methylmaleate + H2O <=> D-erythro-3-Methylmalate (R03898, EC 4.2.1.35). Catalysed by 3-isopropylmalate/(R)-2-methylmalate dehydratase large subunit: leuC; 3-isopropylmalate/(R)-2-methylmalate dehydratase small subunit: leuD.
4) D-erythro-3-Methylmalate => 2-Oxobutanoate. 2-Oxobutanoate + CO2 + NADH + H+ <=> D-erythro-3-Methylmalate + NAD+ (R00994, EC 1.1.1.85). Catalysed by 3-isopropylmalate dehydrogenase: leuB (SYNPCCP_1451).

Formaldehyde assimilation, ribulose monophosphate pathway (module M00345, partly present):
1) D-Ribulose 5-phosphate + Formaldehyde <=> D-arabino-Hex-3-ulose 6-phosphate. Reaction R05338. No gene is listed for this step.
2) D-arabino-Hex-3-ulose 6-phosphate <=> D-Fructose 6-phosphate. Reaction R05339. No gene is listed for this step.
3) D-Fructose 6-phosphate <=> D-Fructose 1,6-bisphosphate. ATP + D-Fructose 6-phosphate <=> ADP + D-Fructose 1,6-bisphosphate (R00756, EC 2.7.1.11). Catalysed by ATP-dependent phosphofructokinase / diphosphate-dependent phosphofructokinase: pfkA (SYNPCCP_0269), pfkA (SYNPCCP_2805).
4) D-Fructose 1,6-bisphosphate <=> D-Glyceraldehyde 3-phosphate. D-Fructose 1,6-bisphosphate <=> Glycerone phosphate + D-Glyceraldehyde 3-phosphate (R01068, EC 4.1.2.13). Catalysed by fructose-bisphosphate aldolase, class I: fda (SYNPCCP_1828); fructose-bisphosphate aldolase, class II: fbaA (SYNPCCP_2217).

Further reactions:
* N-Succinyl-2-L-amino-6-oxoheptanedioate => N-Succinyl-LL-2,6-diaminoheptanedioate. N-Succinyl-LL-2,6-diaminoheptanedioate + 2-Oxoglutarate <=> N-Succinyl-2-L-amino-6-oxoheptanedioate + L-Glutamate (R04475, EC 2.6.1.17). Catalysed by acetylornithine/N-succinyldiaminopimelate aminotransferase: argD.
* L-Homocysteine => L-Methionine. 5-Methyltetrahydrofolate + L-Homocysteine <=> Tetrahydrofolate + L-Methionine (R00946, EC 2.1.1.13). Catalysed by 5-methyltetrahydrofolate--homocysteine methyltransferase: metH (SYNPCCP_2473).
* L-Threonine => 2-Oxobutanoate. L-Threonine <=> 2-Oxobutanoate + Ammonia (R00996, EC 4.3.1.19). Catalysed by threonine dehydratase: ilvA (SYNPCCP_0831).
* L-Methionine => S-Adenosyl-L-methionine. Orthophosphate + Diphosphate + S-Adenosyl-L-methionine <=> ATP + L-Methionine + H2O (R00177, EC 2.5.1.6). Catalysed by S-adenosylmethionine synthetase: metX (SYNPCCP_0311).
* 3-Phospho-D-glycerate <=> 3-Phosphonooxypyruvate. 3-Phospho-D-glycerate + NAD+ <=> 3-Phosphonooxypyruvate + NADH + H+ (R01513, EC 1.1.1.95). Catalysed by D-3-phosphoglycerate dehydrogenase / 2-oxoglutarate reductase: serA (SYNPCCP_1301).
* 3-(4-Hydroxyphenyl)pyruvate => L-Tyrosine. L-Tyrosine + 2-Oxoglutarate <=> 3-(4-Hydroxyphenyl)pyruvate + L-Glutamate (R00734, EC 2.6.1.1, 2.6.1.9). Catalysed by aspartate aminotransferase: aspC; histidinol-phosphate aminotransferase: hisC.
* L-Arogenate => L-Phenylalanine. L-Arogenate <=> L-Phenylalanine + H2O + CO2 (R00691, EC 4.2.1.51). Catalysed by prephenate dehydratase: pheA.
* D-Ribose 5-phosphate => 5-Phospho-alpha-D-ribose 1-diphosphate. ATP + D-Ribose 5-phosphate <=> AMP + 5-Phospho-alpha-D-ribose 1-diphosphate (R01049, EC 2.7.6.1). Catalysed by ribose-phosphate pyrophosphokinase: prsA (SYNPCCP_2640).
* 3-Methyl-2-oxobutanoic acid => alpha-Isopropylmalate. alpha-Isopropylmalate + CoA <=> Acetyl-CoA + 3-Methyl-2-oxobutanoic acid + H2O (R01213, EC 2.3.3.13). Catalysed by 2-isopropylmalate synthase: leuA (SYNPCCP_1787), leuA (SYNPCCP_2114).
* alpha-Isopropylmalate => (2R,3S)-3-Isopropylmalate. (2R,3S)-3-Isopropylmalate <=> alpha-Isopropylmalate (R10170, EC 4.2.1.33). Catalysed by 3-isopropylmalate/(R)-2-methylmalate dehydratase large subunit: leuC; 3-isopropylmalate/(R)-2-methylmalate dehydratase small subunit: leuD.
* (2R,3S)-3-Isopropylmalate => 4-Methyl-2-oxopentanoate. (2R,3S)-3-Isopropylmalate + NAD+ <=> 4-Methyl-2-oxopentanoate + CO2 + NADH + H+ (R10052, EC 1.1.1.85). Catalysed by 3-isopropylmalate dehydrogenase: leuB.
* L-Aspartate <=> Oxaloacetate. L-Aspartate + 2-Oxoglutarate <=> Oxaloacetate + L-Glutamate (R00355, EC 2.6.1.1). Catalysed by aspartate aminotransferase: aspC.
* L-Glutamate => L-Glutamine. ATP + L-Glutamate + Ammonia <=> ADP + Orthophosphate + L-Glutamine (R00253, EC 6.3.1.2). Catalysed by glutamine synthetase: glnA (SYNPCCP_0479), glnN (SYNPCCP_1937).
* L-Glutamine => L-Glutamate. 2 L-Glutamate + NADP+ <=> L-Glutamine + 2-Oxoglutarate + NADPH + H+ (R00114, EC 1.4.1.13). Catalysed by glutamate synthase (NADPH) small chain: gltD (SYNPCCP_0201).
* Glycine <=> L-Serine. 5,10-Methylenetetrahydrofolate + Glycine + H2O <=> Tetrahydrofolate + L-Serine (R00945, EC 2.1.2.1). Catalysed by glycine hydroxymethyltransferase: gylA (SYNPCCP_0549).
* L-Serine => Pyruvate. L-Serine <=> Pyruvate + Ammonia (R00220, EC 4.3.1.19). Catalysed by threonine dehydratase: ilvA.
* (S)-1-Pyrroline-5-carboxylate => L-Proline. L-Proline + NAD+ <=> (S)-1-Pyrroline-5-carboxylate + NADH + H+ (R01248, EC 1.5.1.2). Catalysed by pyrroline-5-carboxylate reductase: proC.
* O-Phospho-L-serine => L-Cysteine. O-Phospho-L-serine + Hydrogen sulfide <=> L-Cysteine + Orthophosphate (R07274, EC 2.5.1.47). Catalysed by cysteine synthase: cysM, cysK.
* L-Histidinol => L-Histidine. L-Histidinol + 2 NAD+ + H2O <=> L-Histidine + 2 NADH + 2 H+ (R01158, EC 1.1.1.23). Catalysed by histidinol dehydrogenase: hisD.
* L-Leucine <=> 4-Methyl-2-oxopentanoate. L-Leucine + 2-Oxoglutarate <=> 4-Methyl-2-oxopentanoate + L-Glutamate (R01090, EC 2.6.1.42). Catalysed by branched-chain amino acid aminotransferase: ilvE.

Modules complete in this genome:
* Lysine biosynthesis, DAP aminotransferase pathway, aspartate => lysine (M00527)
* Valine/isoleucine biosynthesis, pyruvate => valine / 2-oxobutanoate => isoleucine (M00019)
* Cysteine biosynthesis, serine => cysteine (M00021)
* Tryptophan biosynthesis, chorismate => tryptophan (M00023)
* Ornithine biosynthesis, glutamate => ornithine (M00028)
* Citrate cycle, first carbon oxidation, oxaloacetate => 2-oxoglutarate (M00010)
* Glycolysis, core module involving three-carbon compounds (M00002)
* PRPP biosynthesis, ribose-5P => PRPP (M00005)
* Pentose phosphate pathway, non-oxidative phase, fructose-6P => ribose-5P (M00007)
* Proline biosynthesis, glutamate => proline (M00015)
* Threonine biosynthesis, aspartate => homoserine => threonine (M00018)
* Isoleucine biosynthesis, threonine => 2-oxobutanoate => isoleucine (M00570)
* Leucine biosynthesis, 2-oxoisovalerate => 2-oxoisocaproate (M00432)
* Arginine biosynthesis, ornithine => arginine (M00844)
